Purine and Pyrimidine Biosynthesis in an organism or community that the file does not name
Subsystem of 790 (emmaatlls/git_repository_emma), a genome-scale metabolic model of an organism or community that the file does not name. It holds 24 reactions and 31 genes.
The model file names no subsystems; reactions are grouped by the subsystem or pathway that their identifiers have in BiGG, VMH, KEGG or MetaCyc, so a group may be only a fragment of its pathway.

1. Adenylosuccinate synthase (ADSS), EC 6.3.4.4
   L-Aspartate + GTP + IMP -> N6-(1,2-Dicarboxyethyl)-AMP + GDP + 2 H+ + Phosphate  (cytosol)
   Genes: COMOFD_06221
   Rhea 15753, 15754; KEGG R01135; MetaNetX MNXR95495

2. Adenylsuccinate lyase (ADSL1r), EC 4.3.2.2
   N6-(1,2-Dicarboxyethyl)-AMP <-> AMP + Fumarate  (cytosol)
   Genes: COMOFD_03373
   Rhea 16853, 16854; KEGG R01083; MetaNetX MNXR95493

3. Adenylosuccinate lyase (ADSL2r), EC 4.3.2.2
   (S)-2-[5-Amino-1-(5-phospho-D-ribosyl)imidazole-4-carboxamido]succinate <-> 5-Amino-1-(5-Phospho-D-ribosyl)imidazole-4-carboxamide + Fumarate  (cytosol)
   Genes: COMOFD_03373
   Rhea 23920, 23921; KEGG R04559; MetaNetX MNXR108966

4. Phosphoribosylaminoimidazolecarboxamide formyltransferase (AICART), EC 2.1.2.3
   10-Formyltetrahydrofolate + 5-Amino-1-(5-Phospho-D-ribosyl)imidazole-4-carboxamide <-> 5-Formamido-1-(5-phospho-D-ribosyl)imidazole-4-carboxamide + 5,6,7,8-Tetrahydrofolate  (cytosol)
   Genes: COMOFD_06311
   Rhea 22192, 22193; KEGG R04560; MetaNetX MNXR95639

5. IMP cyclohydrolase (IMPC), EC 2.1.2.3, 3.5.4.10
   H2O + IMP <-> 5-Formamido-1-(5-phospho-D-ribosyl)imidazole-4-carboxamide  (cytosol)
   Genes: COMOFD_06311
   Rhea 18445, 18446; KEGG R01127; MetaNetX MNXR100783

6. Phosphoribosylglycinamide formyltransferase (GARFT), EC 2.1.2.2
   10-Formyltetrahydrofolate + N1-(5-Phospho-D-ribosyl)glycinamide <-> N2-Formyl-N1-(5-phospho-D-ribosyl)glycinamide + H+ + 5,6,7,8-Tetrahydrofolate  (cytosol)
   Genes: COMOFD_01024
   Rhea 15053, 15054; KEGG R04325; MetaNetX MNXR99623

7. Phosphoribosylformylglycinamidine synthase (PRFGS), EC 6.3.5.3
   ATP + N2-Formyl-N1-(5-phospho-D-ribosyl)glycinamide + L-Glutamine + H2O -> ADP + 2-(Formamido)-N1-(5-phospho-D-ribosyl)acetamidine + L-Glutamate + 2 H+ + Phosphate  (cytosol)
   Genes: COMOFD_00368 or COMOFD_00658
   Rhea 17129, 17130; MetaNetX MNXR138721

8. Phosphoribosylaminoimidazole synthase (PRAIS), EC 6.3.3.1
   ATP + 2-(Formamido)-N1-(5-phospho-D-ribosyl)acetamidine -> ADP + 5-amino-1-(5-phospho-D-ribosyl)imidazole + H+ + Phosphate  (cytosol)
   Genes: COMOFD_01025
   Rhea 23032, 23033; MetaNetX MNXR138720

9. Phosphoribosylaminoimidazole carboxylase (AIRC2), EC 6.3.4.18
   5-amino-1-(5-phospho-D-ribosyl)imidazole + ATP + Bicarbonate -> 5-phosphoribosyl-5-carboxyaminoimidazole + ADP + H+ + Phosphate  (cytosol)
   Genes: COMOFD_05539
   Rhea 19317, 19318; MetaNetX MNXR95644

10. Phosphoribosylaminoimidazole carboxylase (mutase rxn) (AIRC3), EC 5.4.99.18
   5-amino-1-(5-phospho-D-ribosyl)imidazole-4-carboxylate <-> 5-phosphoribosyl-5-carboxyaminoimidazole  (cytosol)
   Genes: COMOFD_05540
   Rhea 13193, 13194; KEGG R07405; MetaNetX MNXR95645

11. Fumarate dependent DHORD (DHORDfum), EC 1.3.98.1
   (S)-Dihydroorotate + Fumarate -> Orotate + Succinate  (cytosol)
   Genes: COMOFD_01260
   Rhea 30059, 30060; KEGG R01867; MetaNetX MNXR97425

12. Orotate phosphoribosyltransferase (ORPT), EC 2.4.2.10
   Orotidine 5'-phosphate + Diphosphate <-> Orotate + 5-Phospho-alpha-D-ribose 1-diphosphate  (cytosol)
   Genes: COMOFD_05496
   Rhea 10380, 10381; KEGG R01870; MetaNetX MNXR102231

13. Glutamine phosphoribosyldiphosphate amidotransferase (GLUPRT), EC 2.4.2.14
   L-Glutamine + H2O + 5-Phospho-alpha-D-ribose 1-diphosphate -> L-Glutamate + Diphosphate + 5-Phospho-beta-D-ribosylamine  (cytosol)
   Genes: COMOFD_01447
   Rhea 14905, 14906; KEGG R01072; MetaNetX MNXR100287

14. Aspartate carbamoyltransferase (ASPCT), EC 2.1.3.2
   L-Aspartate + Carbamoyl phosphate -> N-Carbamoyl-L-aspartate + H+ + Phosphate  (cytosol)
   Genes: COMOFD_05170 and COMOFD_05171
   Rhea 20013, 20014; KEGG R01397; MetaNetX MNXR96080

15. Dihydroorotase (DHORTS), EC 3.5.2.3
   (S)-Dihydroorotate + H2O <-> N-Carbamoyl-L-aspartate + H+  (cytosol)
   Genes: COMOFD_04431
   Rhea 24296, 24297; KEGG R01993; MetaNetX MNXR97428

16. CTP synthase (glutamine) (CTPS2), EC 6.3.4.2
   ATP + L-Glutamine + H2O + UTP -> ADP + CTP + L-Glutamate + 2 H+ + Phosphate  (cytosol)
   Genes: COMOFD_00514 or COMOFD_04221
   Rhea 26426, 26427; KEGG R00573; MetaNetX MNXR96945

17. Dihydoorotic acid dehydrogenase (quinone8) (DHORD2)
   (S)-Dihydroorotate + Ubiquinone-8 -> Orotate + Ubiquinol-8  (cytosol)
   Genes: COMOFD_01260
   Rhea 28687, 28688; MetaNetX MNXR97418

18. GAR transformylase-T (GART), EC 2.1.2.-
   ATP + Formate + N1-(5-Phospho-D-ribosyl)glycinamide -> ADP + N2-Formyl-N1-(5-phospho-D-ribosyl)glycinamide + H+ + Phosphate  (cytosol)
   Genes: COMOFD_00381 or COMOFD_02601
   Rhea 24829, 24830; KEGG R06974; MetaNetX MNXR100042

19. IMP dehydrogenase (IMPD), EC 1.1.1.205
   H2O + IMP + NAD+ -> H+ + NADH + Xanthosine 5'-phosphate  (cytosol)
   Genes: COMOFD_00383 or COMOFD_03582 or COMOFD_05048 or COMOFD_05474
   Rhea 11708, 11709; KEGG R01130; MetaNetX MNXR100830

20. GMP synthase (GMPS), EC 6.3.5.2
   ATP + Ammonium + Xanthosine 5'-phosphate -> AMP + GMP + 2 H+ + Diphosphate  (cytosol)
   Genes: COMOFD_01721
   Rhea 18301, 18302; KEGG R01230; MetaNetX MNXR100383

21. GMP synthase (GMPS2), EC 6.3.5.2
   ATP + L-Glutamine + H2O + Xanthosine 5'-phosphate -> AMP + L-Glutamate + GMP + 2 H+ + Diphosphate  (cytosol)
   Genes: COMOFD_00384 or COMOFD_01721
   Rhea 11680, 11681; KEGG R01231; MetaNetX MNXR100384

22. Orotidine-5'-phosphate decarboxylase (OMPDC), EC 4.1.1.23
   H+ + Orotidine 5'-phosphate -> CO2 + UMP  (cytosol)
   Genes: COMOFD_04115
   Rhea 11596, 11597; KEGG R00965; MetaNetX MNXR102190

23. Phosphoribosylaminoimidazolesuccinocarboxamide synthase (PRASCSi), EC 6.3.2.6
   5-amino-1-(5-phospho-D-ribosyl)imidazole-4-carboxylate + L-Aspartate + ATP -> (S)-2-[5-Amino-1-(5-phospho-D-ribosyl)imidazole-4-carboxamido]succinate + ADP + H+ + Phosphate  (cytosol)
   Rhea 22628, 22629; KEGG R04591; MetaNetX MNXR108987

24. YUMP synthetase (YUMPS)
   Alpha-D-Ribose 5-phosphate + Uracil <-> H2O + Pseudouridine 5 phosphate  (cytosol)
   Genes: (COMOFD_00082 and COMOFD_01441) or (COMOFD_00689 and COMOFD_00880 and COMOFD_04065)
   MetaNetX MNXR103310

Genes: COMOFD_03373, COMOFD_06221, COMOFD_06311, COMOFD_05539, COMOFD_05540, COMOFD_05170, COMOFD_05171, COMOFD_00514, COMOFD_04221, COMOFD_01260, COMOFD_04431, COMOFD_01024, COMOFD_00381, COMOFD_02601, COMOFD_01447, COMOFD_01721, COMOFD_00384, COMOFD_00383, COMOFD_03582, COMOFD_05048, COMOFD_05474, COMOFD_04115, COMOFD_05496, COMOFD_01025, COMOFD_00368, COMOFD_00658, COMOFD_00082, COMOFD_01441, COMOFD_00689, COMOFD_00880, COMOFD_04065